Purine catabolism in Mus musculus
Subsystem of Mus musculus (alejandrocs98/masters-thesis), a genome-scale metabolic model of Mus musculus. It holds 33 reactions and 29 genes.

1. Adenosine deaminase (ADA), EC 3.5.4.4
   Adenosine + H2O + H+ -> Inosine + Ammonium  (cytoplasm)
   Genes: Ada

2. Facilitated diffusion (r0809)
   Adenosine [cytoplasm] + Inosine [extracellular] <-> Adenosine [extracellular] + Inosine [cytoplasm]

3. Adenosine deaminase, extracellular (ADAe), EC 3.5.4.4
   Adenosine + H2O + H+ -> Inosine + Ammonium  (extracellular)
   Genes: Ada

4. Purine-nucleoside phosphorylase (Inosine) (PUNP5), EC 2.4.2.1, 2.4.2.15
   Inosine + Orthophosphate <-> Hypoxanthine + Alpha-D-Ribose 1-Phosphate  (cytoplasm)
   Genes: Pnp2 or Pnp

5. Purine-nucleoside phosphorylase (Deoxyinosine) (PUNP6), EC 2.4.2.1, 2.4.2.4
   Deoxyinosine + Orthophosphate <-> 2-Deoxy-D-Ribose 1-Phosphate + Hypoxanthine  (cytoplasm)
   Genes: Pnp2 or Pnp

6. Purine-nucleoside phosphorylase (Deoxyadenosine) (PUNP2), EC 2.4.2.1
   2-Deoxyadenosine + Orthophosphate <-> 2-Deoxy-D-Ribose 1-Phosphate + Adenine  (cytoplasm)
   Genes: Pnp2 or Pnp

7. Purine-nucleoside phosphorylase (Deoxyguanosine) (PUNP4), EC 2.4.2.1, 2.4.2.4
   Deoxyguanosine + Orthophosphate <-> 2-Deoxy-D-Ribose 1-Phosphate + Guanine  (cytoplasm)
   Genes: Pnp2 or Pnp

8. Guanine deaminase (GUAD), EC 3.5.4.3
   Guanine + H2O + H+ -> Ammonium + Xanthine  (cytoplasm)
   Genes: Gda

9. Xanthine dehydrogenase (XAND), EC 1.17.1.4
   H2O + NAD+ + Xanthine -> H+ + NADH + Urate  (cytoplasm)
   Genes: Xdh

10. Peroxidase (RE2888C_1)
   Hydrogen Peroxide + Urate <-> Alloxan + 2 H+ + Urea  (cytoplasm)
   Genes: Tpo or Prdx6

11. HMR 6607 (HMR_6607)
   Urate Radical + H2O <-> Hydroxide Ion + Urate  (cytoplasm)

12. Urate:Oxygen Oxidoreductase (HMR_6611)
   H2O + Oxygen + Urate <-> 5-Hydroxyisourate + Hydrogen Peroxide  (cytoplasm)
   Genes: Uox

13. RE3352C
   5-Hydroxyisourate + H2O <-> Allantoin + CO2  (cytoplasm)

14. Xanthine  oxidase (XAO), EC 1.17.3.2
   H2O + Oxygen + Xanthine -> Hydrogen Peroxide + Urate  (cytoplasm)
   Genes: Xdh

15. Purine-nucleoside phosphorylase (Guanosine) (PUNP3), EC 2.4.2.1, 2.4.2.15
   Guanosine + Orthophosphate <-> Guanine + Alpha-D-Ribose 1-Phosphate  (cytoplasm)
   Genes: Pnp2 or Pnp

16. Adenine deaminase (ADD), EC 3.5.4.2
   Adenine + H2O + H+ -> Hypoxanthine + Ammonium  (cytoplasm)

17. 5'-nucleotidase (AMP), lysosome (NTD7l), EC 3.1.3.5
   AMP + H2O -> Adenosine + Orthophosphate  (lysosome)
   Genes: Acp2 or Acp3 or Acp6 or Acp5

18. 5'-nucleotidase (GMP), lysosome (NTD9l), EC 3.1.3.5
   Guanosine-5'-Monophosphate + H2O -> Guanosine + Orthophosphate  (lysosome)
   Genes: Acp2 or Acp3 or Acp6 or Acp5

19. Xanthine oxidase (XAO2x), EC 1.17.3.2
   H2O + Hypoxanthine + Oxygen -> Hydrogen Peroxide + Xanthine  (peroxisome)
   Genes: Xdh

20. Xanthine dehydrogenase, peroxisomal (XANDp), EC 1.17.1.4
   H2O + NAD+ + Xanthine -> H+ + NADH + Urate  (peroxisome)
   Genes: Xdh

21. Xanthine  oxidase,peroxisomal (XAOx), EC 1.17.3.2
   H2O + Oxygen + Xanthine -> Hydrogen Peroxide + Urate  (peroxisome)
   Genes: Xdh

22. Pyrophosphate phosphohydrolase EC:3.6.1.1 (r0009)
   H2O + Diphosphate -> H+ + 2 Orthophosphate  (peroxisome)
   Genes: Lhpp or Ppa2 or Ppa1

23. Nucleoside diphosphatase  ADP (NDP1), EC 3.1.3.2, 3.6.1.15, 3.6.1.5, 3.6.1.53, 3.6.1.9
   ADP + H2O -> AMP + H+ + Orthophosphate  (cytoplasm)
   Genes: Entpd1 or Entpd3 or Entpd8

24. Adenosine 5-monophosphate phosphohydrolase Purine metabolism EC:3.1.3.5 (r0047)
   AMP + H2O -> Adenosine + Orthophosphate  (mitochondrion)
   Genes: Nt5c2 or Nt5c1a or Nt5c3 or Nt5c or Nt5e or Nt5c1b or Nt5m

25. AMP:pyrophosphate phosphoribosyltransferase Purine metabolism EC:2.4.2.7 (r0051), EC 2.4.2.8
   AMP + Diphosphate <-> Adenine + 5-Phospho-Alpha-D-Ribose 1-Diphosphate  (extracellular)
   Genes: Hprt1 and Aprt

26. Nucleoside triphosphate pyrophosphorylase (gtp) (NTPP2), EC 3.6.1.-, 3.6.1.8, 3.6.1.9
   GTP + H2O -> Guanosine-5'-Monophosphate + H+ + Diphosphate  (cytoplasm)
   Genes: Itpa

27. ITP Diphosphohydrolase (r0181)
   H2O + Iinosine-5'-Triphosphate <-> H+ + Inosine-5'-Diphosphate + Orthophosphate  (extracellular)
   Genes: Entpd1 or Entpd3 or Entpd8

28. Mitochondrial Carrier (MC) TCDB:2.A.29.20.1 (r0812)
   AMP [peroxisome] + ATP [cytoplasm] <-> AMP [cytoplasm] + ATP [peroxisome]
   Genes: Slc25a17

29. Facilitated diffusion (r0853)
   ATP [cytoplasm] + Orthophosphate [mitochondrion] -> ATP [mitochondrion] + Orthophosphate [cytoplasm]

30. Postulated Transport Reaction (r0859)
   ADP [lysosome] + ATP [cytoplasm] -> ADP [cytoplasm] + ATP [lysosome]

31. Utilized transport (r0860), EC 2.7.4.6
   ADP [cytoplasm] + ATP [peroxisome] <-> ADP [peroxisome] + ATP [cytoplasm]

32. RE2605C
   Urate Radical + L-Ascorbate -> Monodehydroascorbate + Urate  (cytoplasm)

33. 5'-nucleotidase (IMP) (NTD11), EC 3.1.3.5, 3.1.3.99
   H2O + Inosine-5'-Monophosphate -> Inosine + Orthophosphate  (cytoplasm)
   Genes: Nt5c2 or Nt5c1b or Nt5c1a or Nt5c3 or Nt5e